Mycoplasmoidaceae_MAG_01__testmultiplegenomes_RAST_fbamodel_SEED_model (TheMEMOLab/SalmonMicrobialGenomeAtlas_SMGA): Cysteine and methionine metabolism
Organism: an organism or community that the file does not name
3 reactions and 3 genes.
The model file names no subsystems; reactions are grouped by the subsystem or pathway that their identifiers have in BiGG, VMH, KEGG or MetaCyc, so a group may be only a fragment of its pathway.

1. Methylthioadenosine methylthioribohydrolase, EC 3.2.2.16, 3.2.2.9
   H2O + 5-Methylthioadenosine <=> Adenine + 5-Methylthio-D-ribose  (cytosol_0)
   Genes: Mycoplasmoidaceae_MAG_01__testmultiplegenomes.RAST.CDS.536 and Mycoplasmoidaceae_MAG_01__testmultiplegenomes.RAST.CDS.536

2. S-Adenosyl-L-homocysteine homocysteinylribohydrolase, EC 3.2.2.9
   H2O + S-Adenosyl-homocysteine <=> Adenine + S-Ribosylhomocysteine  (cytosol_0)
   Genes: Mycoplasmoidaceae_MAG_01__testmultiplegenomes.RAST.CDS.536

3. ATP L methionine S adenosyltransferase, EC 2.5.1.6
   H2O + ATP + L-Methionine => Phosphate + PPi + S-Adenosyl-L-methionine + H+  (cytosol_0)
   Genes: Mycoplasmoidaceae_MAG_01__testmultiplegenomes.RAST.CDS.376 or Mycoplasmoidaceae_MAG_01__testmultiplegenomes.RAST.CDS.375